1267754.3 (emmamglass/PATHGENN): Benzoate degradation
Organism: Corynebacterium urealyticum DSM 7111
7 reactions and 10 genes.
The model file names no subsystems; reactions are grouped by the subsystem or pathway that their identifiers have in BiGG, VMH, KEGG or MetaCyc, so a group may be only a fragment of its pathway.
Gene identifiers with a prefix, such as sti:Sthe_2849, appear to be sequence matches in KEGG and can belong to other species.

1. 2-Hydroxy-4-oxobutane-1,2,4-tricarboxylate 2,3-hydro-lyase (rxn03089_c), EC 4.2.1.83
   4-Carboxy-4-hydroxy-2-oxoadipate <=> 4-Oxalomesaconate + H2O  (cytosol)
   Genes: sti:Sthe_2849

2. 3-hydroxypimeloyl-CoA:NAD+ oxidoreductase (rxn03617_c), EC 1.1.1.259
   3-Hydroxypimelyl-CoA + NAD <=> 3-Ketopimelyl-CoA + NADH + H+  (cytosol)
   Genes: cbw:RR42_s3042 or cur:cu0178

3. (S)-3-Hydroxybutanoyl-CoA:NADP+ oxidoreductase (rxn34632_c), EC 1.1.1.157
   NADPH + H+ + Acetoacetyl-CoA <=> NADP + (S)-3-Hydroxybutyryl-CoA  (cytosol)
   Genes: cua:CU7111_0577 or cua:CU7111_1327

4. 4-Hydroxy-4-Methyl-2-Oxoglutarate Pyruvate-Lyase (Pyruvate-Forming) (rxn00004_c), EC 4.1.3.17
   Parapyruvate <=> 2 Pyruvate  (cytosol)
   Genes: htu:Htur_0823

5. 4-Carboxy-4-Hydroxy-2-Oxoadipate Oxaloacetate-Lyase (Pyruvate-Forming) (rxn00255_c), EC 4.1.3.17
   4-Carboxy-4-hydroxy-2-oxoadipate <=> Pyruvate + Oxaloacetate  (cytosol)
   Genes: htu:Htur_0823

6. 4-Carboxymuconolactone carboxy-lyase (rxn02483_c), EC 4.1.1.44
   4-Carboxymuconolactone + H+ => CO2 + 3-oxoadipate-enol-lactone  (cytosol)
   Genes: cua:CU7111_1256 or cua:CU7111_0030

7. 4-Carboxymethylbut-3-en-4-olide enol-lactonohydrolase (rxn02144_c), EC 3.1.1.24
   3-oxoadipate-enol-lactone + H2O <=> 3-Oxoadipate + H+  (cytosol)
   Genes: mes:Meso_0446 or nja:NSJP_0404

Genes: sti:Sthe_2849, cbw:RR42_s3042, cur:cu0178, cua:CU7111_0577, cua:CU7111_1327, htu:Htur_0823, mes:Meso_0446, nja:NSJP_0404, cua:CU7111_1256, cua:CU7111_0030